One subsystem of Path2Models BMID000000142141, a genome-scale metabolic model of Klebsiella pneumoniae subsp. pneumoniae 1084: 35 reactions and 45 genes.
The model assigns no subsystems; reactions are grouped by the KEGG pathway of their KEGG reaction, so a group may be only a fragment of its pathway. Arrows are two-way because the pipeline did not curate directions.

- beta-D-fructofuranose 6-phosphate(2-) <=> alpha-D-glucose 6-phosphate(2-) in the intracellular. alpha-D-Glucose 6-phosphate ketol-isomerase (EC 5.3.1.9), encoded by A79E_4779. KEGG R02740.
- alpha-D-glucose 6-phosphate(2-) <=> alpha-D-glucose 1-phosphate(2-) in the intracellular. alpha-D-Glucose 1-phosphate 1,6-phosphomutase (EC 5.4.2.10, 5.4.2.2, 5.4.2.5, 5.4.2.6, 5.4.2.8), encoded by A79E_3527. KEGG R00959.
- H(+) + diphosphate(3-) + UDP-D-glucose(2-) <=> H(+) + UTP (3-) + alpha-D-glucose 1-phosphate(2-) in the intracellular. UTP:alpha-D-glucose-1-phosphate uridylyltransferase (EC 2.7.7.9), encoded by A79E_1593 or A79E_2034. KEGG R00289.
- H2O + UDP-D-glucose(2-) <=> 2 H(+) + UMP(2-) + alpha-D-glucose 1-phosphate(2-) in the intracellular. UDP-glucose glucophosphohydrolase (EC 3.6.1.45, 3.6.1.8, 3.6.1.9), encoded by A79E_0972. KEGG R00287.
- H(+) + ATP + alpha-D-glucose 1-phosphate(2-) <=> diphosphate(3-) + ADP-D-glucose in the intracellular. ATP:alpha-D-glucose-1-phosphate adenylyltransferase (EC 2.7.7.27), encoded by A79E_0318. KEGG R00948.
- linear maltodextrin + ADP <=> ADP-D-glucose + linear maltodextrin in the intracellular. ADP-glucose:1,4-alpha-D-glucan 4-alpha-D-glucosyltransferase (EC 2.4.1.21), encoded by A79E_0319. KEGG R02421, R06049.
- linear maltodextrin <=> starch in the intracellular. 1,4-alpha-D-Glucan:1,4-alpha-D-glucan 6-alpha-D-(1,4-alpha-D-glucano)-transferase (EC 2.4.1.18), encoded by A79E_0316. KEGG R02110, R06186.
- starch <=> starch + H2O in the intracellular. 1,4-alpha-D-Glucan glucanohydrolase (EC 3.2.1.1), encoded by A79E_0179 or A79E_1812 or A79E_2394. KEGG R02108, R06209.
- linear maltodextrin + alpha-D-glucose 1-phosphate(2-) <=> starch + phosphate in the intracellular. 1,4-alpha-D-Glucan:orthophosphate alpha-D-glucosyltransferase (EC 2.4.1.1), encoded by A79E_0320 or A79E_0326 or A79E_3238. KEGG R02111, R06185.
- alpha,alpha-trehalose <=> starch in the intracellular. R09995, encoded by A79E_0317. KEGG R09995.
- maltose <=> D-glucopyranose + linear maltodextrin in the intracellular. 1,4-alpha-D-Glucan:1,4-alpha-D-glucan 4-alpha-D-glycosyltransferase (EC 2.4.1.25), encoded by A79E_0327 or A79E_3388 or A79E_3941. KEGG R05196, R06069.
- H2O + alpha,alpha-trehalose 6-phosphate(2-) <=> D-glucopyranose + beta-D-glucose 6-phosphate(2-) in the intracellular. alpha,alpha-Trehalose-6-phosphate phosphoglucohydrolase (EC 3.2.1.122, 3.2.1.93), encoded by A79E_0021 or A79E_2540 or A79E_4546. KEGG R00837, R06113.
- H2O + maltose 6'-phosphate(2-) <=> D-glucopyranose + beta-D-glucose 6-phosphate(2-) in the intracellular. Maltose-6'-phosphate 6-phosphoglucohydrolase (EC 3.2.1.122), encoded by A79E_0021 or A79E_2540. KEGG R00838, R06115.
- alpha,alpha-trehalose + H2O <=> 2 D-glucopyranose in the intracellular. alpha,alpha-trehalose glucohydrolase (EC 3.2.1.28), encoded by A79E_0247 or A79E_1932. KEGG R00010, R06103.
- alpha-D-glucose 1,6-bisphosphate(4-) + alpha-D-glucose <=> 2 alpha-D-glucose 1-phosphate(2-) in the intracellular. D-Glucose-1-phosphate:D-glucose-1-phosphate 6-phosphotransferase (EC 2.7.1.41), encoded by A79E_3206. KEGG R00960.
- H(+) + alpha-D-glucose 6-phosphate(2-) + ADP <=> ATP + alpha-D-glucose in the intracellular. ATP:alpha-D-glucose 6-phosphotransferase (EC 2.7.1.1, 2.7.1.2), encoded by A79E_1363. KEGG R01786.
- sucrose + H2O <=> beta-D-fructofuranose + alpha-D-glucose in the intracellular. sucrose alpha-glucohydrolase (EC 3.2.1.20, 3.2.1.21, 3.2.1.22, 3.2.1.26, 3.2.1.48), encoded by A79E_3388 or A79E_3941 or A79E_0846 or A79E_3744. KEGG R00802, R06088.
- H2O + D-glucoside <=> a primary alcohol + alpha-D-glucose in the intracellular. D-Glucoside glucohydrolase (EC 3.2.1.21), encoded by A79E_1142 or A79E_1534. KEGG R03527.
- maltose + H2O <=> 2 alpha-D-glucose in the intracellular. maltose glucohydrolase (EC 3.2.1.20), encoded by A79E_3388 or A79E_3941 or A79E_0327. KEGG R00028, R06084.
- H2O + alpha-D-glucose 6-phosphate(2-) <=> phosphate + alpha-D-glucose in the intracellular. alpha-D-Glucose 6-phosphate phosphohydrolase (EC 3.1.3.9), encoded by A79E_1363. KEGG R01788.
- H(+) + ADP + beta-D-fructofuranose 6-phosphate(2-) <=> beta-D-fructofuranose + ATP in the intracellular. ATP:D-fructose 6-phosphotransferase (EC 2.7.1.1, 2.7.1.4), encoded by A79E_1020 or A79E_3741 or A79E_3948. KEGG R00760, R00867.
- H2O + Sucrose 6-phosphate <=> beta-D-fructofuranose + alpha-D-glucose 6-phosphate(2-) in the intracellular. Sucrose 6-phosphate fructohydrolase (EC 3.2.1.26, 3.2.1.-), encoded by A79E_0846 or A79E_3744. KEGG R03921.
- H(+) + UDP + alpha,alpha-trehalose 6-phosphate(2-) <=> alpha-D-glucose 6-phosphate(2-) + UDP-D-glucose(2-) in the intracellular. UDPglucose:D-glucose-6-phosphate 1-alpha-D-glucosyltransferase (EC 2.4.1.15), encoded by A79E_1840. KEGG R02737, R06226.
- H2O + UDP-D-glucose(2-) + 2 NAD(+) <=> 3 H(+) + 2 NADH(2-) + UDP-alpha-D-glucuronate(3-) in the intracellular. UDP-glucose:NAD+ 6-oxidoreductase (EC 1.1.1.22), encoded by A79E_1611. KEGG R00286.
- UDP-alpha-D-galacturonate <=> UDP-alpha-D-glucuronate(3-) in the intracellular. UDP-glucuronate 4-epimerase (EC 5.1.3.6), encoded by A79E_1612. KEGG R01385.
- UDP + Cellulose <=> UDP-D-glucose(2-) + Cellulose in the intracellular. UDP-glucose:glycogen 4-alpha-D-glucosyltransferase (EC 2.4.1.12), encoded by A79E_0232 or A79E_2850. KEGG R02889, R06023.
- H2O + Cellulose <=> beta-D-glucose + Cellulose in the intracellular. 1,4-beta-D-Glucan glucohydrolase (EC 3.2.1.21), encoded by A79E_1142 or A79E_1534. KEGG R02887, R06077.
- H2O + cellobiose <=> 2 beta-D-glucose in the intracellular. cellobiose glucohydrolase (EC 3.2.1.21), encoded by A79E_1142 or A79E_1534. KEGG R00026.
- H2O + Cellulose <=> cellobiose + Cellulose in the intracellular. 1,4-(1,3;1,4)-beta-D-Glucan 4-glucanohydrolase (EC 3.2.1.4, 3.2.1.91), encoded by A79E_0227 or A79E_0234. KEGG R02886.
- H2O + a pectin <=> methanol + Pectate in the intracellular. Pectin pectylhydrolase (EC 3.1.1.11), encoded by A79E_3450. KEGG R02362, R06250.
- H2O + alpha,alpha-trehalose 6-phosphate(2-) <=> alpha,alpha-trehalose + phosphate in the intracellular. Trehalose-6-phosphate phosphohydrolase (EC 3.1.3.12), encoded by A79E_1839. KEGG R02778, R06228.
- 2 H(+) + alpha,alpha-trehalose 6-phosphate(2-) + Protein histidine <=> alpha,alpha-trehalose + Protein N(pi)-phospho-L-histidine in the intracellular. R02780 (EC 2.7.1.69), encoded by A79E_1336 or A79E_4545. KEGG R02780, R06229.
- 2 H(+) + maltose 6'-phosphate(2-) + Protein histidine <=> maltose + Protein N(pi)-phospho-L-histidine in the intracellular. Protein-N(pai)-phosphohistidine:sugar N(pai)-phosphotransferase (EC 2.7.1.69), encoded by A79E_1336 or A79E_2725. KEGG R04111, R06236.
- alpha,alpha-trehalose <=> maltose in the intracellular. Maltose alpha-D-glucosylmutase (EC 5.4.99.16, 5.4.99.6), encoded by A79E_2394. KEGG R01557, R06218.
- H2O + 1,4-beta-D-Xylan <=> D-xylose + 1,4-beta-D-Xylan in the intracellular. D-xylose xylohydrolase (EC 3.2.1.37), encoded by A79E_4436. KEGG R01433, R06203.

Genes: A79E_4779, A79E_3527, A79E_1363, A79E_1593, A79E_2034, A79E_1611, A79E_3450, A79E_1020, A79E_3741, A79E_3948, A79E_0972, A79E_1142, A79E_1534, A79E_0021, A79E_2540, A79E_4546, A79E_4436, A79E_0846, A79E_3744, A79E_3388, A79E_3941, A79E_0227, A79E_0234, A79E_0232, A79E_2850, A79E_1612, A79E_1840, A79E_0318, A79E_0316, A79E_1839, A79E_0247, A79E_1932, A79E_0179, A79E_1812, A79E_2394, A79E_0327, A79E_0320, A79E_0326, A79E_3238, A79E_0319, A79E_1336, A79E_4545, A79E_2725, A79E_0317, A79E_3206

Subsystem: Starch and sucrose metabolism